Alanine and aspartate metabolism in Clostridium methoxybenzovorans SR3
Subsystem of AGORA 1.03 Clostridium methoxybenzovorans SR3, a genome-scale metabolic model of Clostridium methoxybenzovorans SR3. It holds 10 reactions and 18 genes.

1. Alanine Racemase, EC 5.1.1.1
   L-alanine <-> D-alanine  (cytosol)
   Genes: g.209093.CDS.5454 or g.209093.CDS.2275

2. D-alanine--D-alanine ligase (EC 6.3.2.4)
   2 D-alanine + ATP -> ADP + D-Alanyl-D-alanine + H+ + phosphate  (cytosol)
   Genes: unknown gene

3. N-Acetyl-L-Aspartate Amidohydrolase, EC 3.5.1.14, 3.5.1.15
   N-acetyl-L-aspartate(2-) + H2O -> acetate + L-aspartate(1-)  (cytosol)
   Genes: g.209093.CDS.5162

4. argininosuccinate synthase, reversible
   L-aspartate(1-) + ATP + L-citrulline <-> AMP + N(omega)-(L-Arginino)succinate + H+ + Diphosphate  (cytosol)
   Genes: g.209093.CDS.1382

5. Argininosuccinate Lyase, EC 4.3.2.1
   N(omega)-(L-Arginino)succinate <-> L-argininium(1+) + Fumarate  (cytosol)
   Genes: g.209093.CDS.3855

6. Asparagine Synthase (Glutamine-Hydrolysing), EC 6.3.5.4
   L-aspartate(1-) + ATP + L-glutamine + H2O -> AMP + L-asparagine + L-glutamate(1-) + H+ + Diphosphate  (cytosol)
   Genes: g.209093.CDS.4229

7. L-Asparagine Amidohydrolase / Cyanoamino Acid Metabolism / Nitrogen Metabolism Ec:3.5.1.1 Ec:3.5.1.38
   L-asparagine + H2O -> L-aspartate(1-) + Ammonium  (cytosol)
   Genes: g.209093.CDS.5285 or g.209093.CDS.6611

8. asparagine synthetase, EC 6.3.1.1, 6.3.5.4
   L-aspartate(1-) + ATP + Ammonium -> AMP + L-asparagine + H+ + Diphosphate  (cytosol)
   Genes: g.209093.CDS.72

9. L-aspartase, EC 4.3.1.1
   L-aspartate(1-) -> Fumarate + Ammonium  (cytosol)
   Genes: g.209093.CDS.5037

10. Aspartate Transaminase, EC 2.6.1.1
   2-Oxoglutarate + L-aspartate(1-) <-> L-glutamate(1-) + Oxaloacetate  (cytosol)
   Genes: g.209093.CDS.2171 or g.209093.CDS.2578 or g.209093.CDS.4417 or g.209093.CDS.843 or g.209093.CDS.217 or g.209093.CDS.6501 or g.209093.CDS.5395 or g.209093.CDS.5662